Peroxisome - Bradyrhizobium sp. ORS 278
KEGG pathway bra04146
Organism: Bradyrhizobium sp. ORS 278 (Prokaryotes > Bacteria > Alphaproteobacteria > Bradyrhizobium)
Projected from a reference pathway through KEGG orthologs, so not all of it need apply to this organism.
Class: Cellular Processes > Transport and catabolism

Peroxisomes are essential organelles that play a key role in redox signalling and lipid homeostasis. They contribute to many crucial metabolic processes such as fatty acid oxidation, biosynthesis of ether lipids and free radical detoxification. The biogenesis of peroxisomes starts with the early peroxins PEX3, PEX16 and PEX19 and proceeds via several steps. The import of membrane proteins into peroxisomes needs PEX19 for recognition, targeting and insertion via docking at PEX3. Matrix proteins in the cytosol are recognized by peroxisomal targeting signals (PTS) and transported to the docking complex at the peroxisomal membrane. Peroxisomes' deficiencies lead to severe and often fatal inherited peroxisomal disorders (PD). PDs are usually classified in two groups. The first group is disorders of peroxisome biogenesis which include Zellweger syndrome, and the second group is single peroxisomal enzyme deficiencies.

[Genes]
* BRADO6960: Putative Alpha-methylacyl-CoA racemase (2-methylacyl-CoA racemase) (2-arylpropionyl-CoA epimerase) [K01796; EC 5.1.99.4]
* BRADO0982: Putative long-chain-fatty-acid--CoA ligase; putative long-chain acyl-CoA synthetase; pimeloyl-CoA ligase pimA [K01897; EC 6.2.1.3]
* BRADO2579: Putative acyl-CoA ligase [K01897; EC 6.2.1.3]
* BRADO5264: putative long-chain-fatty-acid-CoA ligase [K01897; EC 6.2.1.3]
* fadD (BRADO6584): Long-chain-fatty-acid--CoA ligase (Long-chain acyl-CoA synthetase) (Acyl-CoA synthetase) [K01897; EC 6.2.1.3]
* putative AMP-dependent synthetase (BRADO6869): putative long-chain-fatty-acid--CoA ligase (acyl-CoA synthetase) [K01897; EC 6.2.1.3]
* BRADO0761: Putative mutT/Nudix hydrolase family protein; putative NADH pyrophosphatase [K03426; EC 3.6.1.22]
* BRADO5781: putative malonyl-CoA decarboxylase (MCD) [K01578; EC 4.1.1.9]
* BRADO5277: serine-glyoxylate aminotransferase [K00830; EC 2.6.1.44, 2.6.1.45, 2.6.1.51]
* BRADO5278: Serine-glyoxylate aminotransferase [K00830; EC 2.6.1.44, 2.6.1.45, 2.6.1.51]
* Putative Aminotransferase (BRADO6985): putative Serine--glyoxylate aminotransferase [K00830; EC 2.6.1.44, 2.6.1.45, 2.6.1.51]
* icd (BRADO2759): isocitrate dehydrogenase [NADP] (Oxalosuccinate decarboxylase) (IDH) (NADP(+)-specific ICDH) (IDP) [K00031; EC 1.1.1.42]
* hmgL (BRADO3681): hydroxymethylglutaryl-CoA lyase (HMG-CoA lyase) (HL) (3-hydroxy-3-methylglutarate-CoA lyase) [K01640; EC 4.1.3.4]
* BRADO1380: catalase, homologous to the Protein srpA precursor [K03781; EC 1.11.1.6]
* sodB (BRADO6273): superoxide dismutase, iron/manganese cofactor [K04564; EC 1.15.1.1]
